# De Novo Triacylglycerol Biosynthesis TG(18:1(9Z)/20:1(11Z)/20:2(11Z,14Z)) (SMP0033156, PW034058)

Organism: Homo sapiens
Category: Metabolite Pathway / Metabolic

## Description
A triglyceride (TG, triacylglycerol, TAG, or triacylglyceride) is an ester derived from glycerol and three fatty acids. Triglycerides are the main constituents of body fat in humans and other animals, as well as vegetable fat. They are also present in the blood to enable the bidirectional transference of adipose fat and blood glucose from the liver, and are a major component of human skin oils. (Wikipedia) De novo biosynthesis of triglycerides is also known as the phosphatidic acid pathway, and it is mainly associated with the liver and adipose tissue. All membrane-localized enzymes are coloured dark green in the image. First, dihydroxyacetone phosphate (or glycerone phosphate) from glycolysis is used by the cytosolic enzyme glycerol-3-phosphate dehydrogenase [NAD(+)] to synthesize sn-glycerol 3-phosphate. Second, the mitochondrial outer membrane enzyme glycerol-3-phosphate acyltransferase esterifies an acyl-group to the sn-1 position of sn-glycerol 3-phosphate to form 1-acyl-sn-glycerol 3-phosphate (lysophosphatidic acid or LPA). The next three steps are localized to the endoplasmic reticulum membrane. The enzyme 1-acyl-sn-glycerol-3-phosphate acyltransferase converts LPA into phosphatidic acid (1,2-diacyl-sn-glycerol 3-phosphate) by esterifying an acyl-group to the sn-2 position of the glycerol backbone. Next, magnesium-dependent phosphatidate phosphatase catalyzes the conversion of phosphatidic acid into diacylglycerol. Last, the enzyme diacylglycerol O-acyltransferase synthesizes triacylglycerol from diacylglycerol and a fatty acyl-CoA.

## Steps
1. NADH + Dihydroxyacetone phosphate + Hydrogen Ion => NAD + Glycerol 3-phosphate; catalysed by Glycerol-3-phosphate dehydrogenase [NAD(+)], cytoplasmic (GPD1)
2. Oleoyl-CoA + Glycerol 3-phosphate => Coenzyme A + LPA(18:1(9Z)/0:0); catalysed by Glycerol-3-phosphate acyltransferase 1, mitochondrial (GPAM)
3. LPA(18:1(9Z)/0:0) + Gondoyl-CoA => Coenzyme A + PA(18:1(9Z)/20:1(11Z)); catalysed by 1-acyl-sn-glycerol-3-phosphate acyltransferase alpha (AGPAT1)
4. Water + PA(18:1(9Z)/20:1(11Z)) => DG(18:1(9Z)/20:1(11Z)/0:0) + Phosphate; catalysed by Phosphatidate phosphatase LPIN1 (LPIN1)
5. DG(18:1(9Z)/20:1(11Z)/0:0) + Eicosadienoyl-CoA => Coenzyme A + TG(18:1(9Z)/20:1(11Z)/20:2(11Z,14Z)); catalysed by Diacylglycerol O-acyltransferase 1 (DGAT1)

## Linked pathways
Glycolysis via Dihydroxyacetone phosphate

## Proteins
Glycerol-3-phosphate acyltransferase 1, mitochondrial (GPAM, Q9HCL2); Glycerol-3-phosphate dehydrogenase [NAD(+)], cytoplasmic (GPD1, P21695); 1-acyl-sn-glycerol-3-phosphate acyltransferase alpha (AGPAT1, Q99943); Diacylglycerol O-acyltransferase 1 (DGAT1, O75907); Phosphatidate phosphatase LPIN1 (LPIN1, Q14693)

## Metabolites
Coenzyme A; DG(18:1(9Z)/20:1(11Z)/0:0); Dihydroxyacetone phosphate; Eicosadienoyl-CoA; Glycerol 3-phosphate; Gondoyl-CoA; Hydrogen Ion; LPA(18:1(9Z)/0:0); NAD; NADH; Oleoyl-CoA; PA(18:1(9Z)/20:1(11Z)); Phosphate; TG(18:1(9Z)/20:1(11Z)/20:2(11Z,14Z)); Water

## References
PMID 18238778, PMID 21873652, PMID 16214399, PMID 8944226, PMID 24549054, PMID 7772607, PMID 14702039, PMID 17974005